One subsystem of Latilactobacillus_curvatus_ELA214002__testmultiplegenomes.RAST.fbamodel (TheMEMOLab/SalmonMicrobialGenomeAtlas_SMGA), a genome-scale metabolic model of Latilactobacillus curvatus: 9 reactions and 6 genes.
The model file names no subsystems; reactions are grouped by the subsystem or pathway that their identifiers have in BiGG, VMH, KEGG or MetaCyc, so a group may be only a fragment of its pathway.

reaction | equation | compartment | EC | gene rule | PMID
CoA:apo-[acyl-carrier-protein] pantetheinephosphotransferase | CoA + apo-ACP <=> Adenosine 3-5-bisphosphate + ACP | cytosol_0 | 2.7.8.-, 2.7.8.7 | Latilactobacillus_curvatus_ELA214002__testmultiplegenomes.RAST.CDS.1387 | -
ATP:pantothenate 4'-phosphotransferase | ATP + PAN => ADP + H+ + 4-phosphopantothenate | cytosol_0 | 2.7.1.33 | Latilactobacillus_curvatus_ELA214002__testmultiplegenomes.RAST.CDS.1483 | -
4 Phosphopantothenate L cysteine ligase | CTP + L-Cysteine + 4-phosphopantothenate => PPi + CMP + 2 H+ + (R)-4'-Phosphopantothenoyl-L-cysteine | cytosol_0 | 6.3.2.5 | Latilactobacillus_curvatus_ELA214002__testmultiplegenomes.RAST.CDS.483 | -
N-[(R)-4'-Phosphopantothenoyl]-L-cysteine carboxy-lyase | H+ + (R)-4'-Phosphopantothenoyl-L-cysteine => CO2 + Phosphopantetheine | cytosol_0 | 4.1.1.36 | Latilactobacillus_curvatus_ELA214002__testmultiplegenomes.RAST.CDS.483 | -
ATP:pantetheine-4'-phosphate adenylyltransferase | ATP + Phosphopantetheine => PPi + Dephospho-CoA | cytosol_0 | 2.7.7.3 | Latilactobacillus_curvatus_ELA214002__testmultiplegenomes.RAST.CDS.1020 | -
ATP:dephospho-CoA 3'-phosphotransferase | ATP + Dephospho-CoA => ADP + CoA + H+ | cytosol_0 | 2.7.1.24 | Latilactobacillus_curvatus_ELA214002__testmultiplegenomes.RAST.CDS.799 | -
4 Phosphopantothenate L cysteine ligase | ATP + L-Cysteine + 4-phosphopantothenate => PPi + AMP + 2 H+ + (R)-4'-Phosphopantothenoyl-L-cysteine | cytosol_0 | 6.3.2.5, 6.3.2.51 | Latilactobacillus_curvatus_ELA214002__testmultiplegenomes.RAST.CDS.483 | -
Pantoate NADP plus 2 oxidoreductase | NADP + Pantoate <=> NADPH + H+ + 2-Dehydropantoate | cytosol_0 | 1.1.1.169 | Latilactobacillus_curvatus_ELA214002__testmultiplegenomes.RAST.CDS.887 | -
ATP:pantothenate 4'-phosphotransferase | ATP + Pantetheine => ADP + H+ + Phosphopantetheine | cytosol_0 | 2.7.1.33, 2.7.1.34 | Latilactobacillus_curvatus_ELA214002__testmultiplegenomes.RAST.CDS.1483 | -

Subsystem: Pantothenate and CoA biosynthesis